Path2Models BMID000000141024: Butirosin and neomycin biosynthesis
Organism: Streptococcus pneumoniae (strain Taiwan19F-14)
1 reaction and 1 gene.
The model assigns no subsystems; reactions are grouped by the KEGG pathway of their KEGG reaction, so a group may be only a fragment of its pathway. Arrows are two-way because the pipeline did not curate directions.

1. ATP:D-glucose 6-phosphotransferase (MNXR2720_i), EC 2.7.1.1, 2.7.1.2
   H(+) + beta-D-glucose 6-phosphate(2-) + ADP ⇌ ATP + D-glucopyranose  (intracellular)
   Genes: SPT_0692
   KEGG R00299